A KEGG organism pathway
Organism: Thermoanaerobacter brockii (Prokaryotes > Bacteria > Clostridia > Thermoanaerobacter) (part 3 of 5)
Genes are placed on KEGG's reference pathway by orthology. The organism may not use every step.

[Reaction sequence 39 (genes listed for only part of it)]
6) 2-C-Methyl-D-erythritol 2,4-cyclodiphosphate <=> 1-Hydroxy-2-methyl-2-butenyl 4-diphosphate. 2-C-Methyl-D-erythritol 2,4-cyclodiphosphate + 2 Reduced ferredoxin <=> 1-Hydroxy-2-methyl-2-butenyl 4-diphosphate + H2O + 2 Oxidized ferredoxin (R08689, EC 1.17.7.1). Catalysed by (E)-4-hydroxy-3-methylbut-2-enyl-diphosphate synthase: Thebr_1245. Alternatively: 1-Hydroxy-2-methyl-2-butenyl 4-diphosphate + H2O + Oxidized flavodoxin <=> 2-C-Methyl-D-erythritol 2,4-cyclodiphosphate + Reduced flavodoxin (R10859, EC 1.17.7.3). Catalysed by (E)-4-hydroxy-3-methylbut-2-enyl-diphosphate synthase: Thebr_1245.
7) 1-Hydroxy-2-methyl-2-butenyl 4-diphosphate <=> Isopentenyl diphosphate. 1-Hydroxy-2-methyl-2-butenyl 4-diphosphate + 2 Reduced ferredoxin + 2 H+ <=> Isopentenyl diphosphate + 2 Oxidized ferredoxin + H2O (R05884, EC 1.17.7.4). Catalysed by 4-hydroxy-3-methylbut-2-en-1-yl diphosphate reductase: Thebr_1198.
8) Isopentenyl diphosphate <=> Dimethylallyl diphosphate. Reaction R01123. No gene is listed for this step.

[Reaction sequence 40 (genes listed for only part of it)]
1) L-Aspartate <=> 4-Phospho-L-aspartate. Reaction R00480 (Thebr_1227), as in step 1 of reaction sequence 9.
2) 4-Phospho-L-aspartate <=> L-Aspartate 4-semialdehyde. Reaction R02291 (Thebr_1537), as in step 2 of reaction sequence 9.
3) L-Aspartate 4-semialdehyde <=> L-Homoserine. Reaction R01773 (Thebr_0146, Thebr_0513), as in step 3 of reaction sequence 9. Alternatively: Reaction R01775 (Thebr_0146, Thebr_0513), as in step 3 of reaction sequence 9.
4) L-Homoserine <=> O-Succinyl-L-homoserine. Succinyl-CoA + L-Homoserine <=> CoA + O-Succinyl-L-homoserine (R01777, EC 2.3.1.46). Catalysed by homoserine O-acetyltransferase/O-succinyltransferase: Thebr_0515.
5) O-Succinyl-L-homoserine <=> L-Cystathionine. Reaction R03260. No gene is listed for this step.
6) From the product of step 3: L-Homoserine <=> O-Phospho-L-homoserine. Reaction R01771 (Thebr_0148), as in step 4 of reaction sequence 9.
7) O-Phospho-L-homoserine <=> L-Cystathionine. Reaction R13363. No gene is listed for this step.
8) L-Cystathionine <=> L-Homocysteine. Reaction R01286. No gene is listed for this step.
9) L-Homocysteine <=> L-Methionine. 5-Methyltetrahydrofolate + L-Homocysteine <=> Tetrahydrofolate + L-Methionine (R00946, EC 2.1.1.13). Catalysed by 5-methyltetrahydrofolate--homocysteine methyltransferase: Thebr_0717.

[Reaction sequence 41]
1) L-Glutamine <=> Carbamoyl phosphate. 2 ATP + L-Glutamine + HCO3- + H2O <=> 2 ADP + Orthophosphate + L-Glutamate + Carbamoyl phosphate (R00575, EC 6.3.5.5). Catalysed by carbamoyl-phosphate synthase large subunit: Thebr_0234; carbamoyl-phosphate synthase small subunit: Thebr_0233.
2) Carbamoyl phosphate <=> N-Carbamoyl-L-aspartate. Carbamoyl phosphate + L-Aspartate <=> Orthophosphate + N-Carbamoyl-L-aspartate (R01397, EC 2.1.3.2). Catalysed by aspartate carbamoyltransferase catalytic subunit: Thebr_1373.
3) N-Carbamoyl-L-aspartate <=> (S)-Dihydroorotate. (S)-Dihydroorotate + H2O <=> N-Carbamoyl-L-aspartate (R01993, EC 3.5.2.3). Catalysed by dihydroorotase: Thebr_1372.
4) (S)-Dihydroorotate <=> Orotate. (S)-Dihydroorotate + NAD+ <=> Orotate + H+ + NADH (R01869, EC 1.3.1.14). Catalysed by dihydroorotate dehydrogenase electron transfer subunit: Thebr_1370; dihydroorotate dehydrogenase (NAD+) catalytic subunit: Thebr_1369.
5) Orotate + 5-Phospho-alpha-D-ribose 1-diphosphate <=> Orotidine 5'-phosphate. Orotidine 5'-phosphate + Diphosphate <=> Orotate + 5-Phospho-alpha-D-ribose 1-diphosphate (R01870, EC 2.4.2.10). Catalysed by orotate phosphoribosyltransferase: Thebr_1368.
6) Orotidine 5'-phosphate <=> UMP. Orotidine 5'-phosphate <=> UMP + CO2 (R00965, EC 4.1.1.23). Catalysed by orotidine-5'-phosphate decarboxylase: Thebr_1371.

[Reaction sequence 42 (genes listed for only part of it)]
1) Malonyl-[acyl-carrier protein] <=> Malonyl-[acp] methyl ester. Reaction R09543. No gene is listed for this step.
2) Malonyl-[acp] methyl ester <=> 3-Ketoglutaryl-[acp] methyl ester. Malonyl-[acp] methyl ester + Malonyl-[acyl-carrier protein] <=> 3-Ketoglutaryl-[acp] methyl ester + CO2 + Acyl-carrier protein (R10115, EC 2.3.1.179). Catalysed by 3-oxoacyl-[acyl-carrier-protein] synthase II: Thebr_1314.
3) 3-Ketoglutaryl-[acp] methyl ester <=> 3-Hydroxyglutaryl-[acp] methyl ester. 3-Ketoglutaryl-[acp] methyl ester + NADPH + H+ <=> 3-Hydroxyglutaryl-[acp] methyl ester + NADP+ (R10116, EC 1.1.1.100). Catalysed by 3-oxoacyl-[acyl-carrier protein] reductase: Thebr_1316, Thebr_2237.
4) 3-Hydroxyglutaryl-[acp] methyl ester <=> Enoylglutaryl-[acp] methyl ester. 3-Hydroxyglutaryl-[acp] methyl ester <=> Enoylglutaryl-[acp] methyl ester + H2O (R10117, EC 4.2.1.59). Catalysed by 3-hydroxyacyl-[acyl-carrier-protein] dehydratase: Thebr_2134.
5) Enoylglutaryl-[acp] methyl ester <=> Glutaryl-[acp] methyl ester. Reaction R10118. No gene is listed for this step.
6) Glutaryl-[acp] methyl ester <=> 3-Ketopimeloyl-[acp] methyl ester. Glutaryl-[acp] methyl ester + Malonyl-[acyl-carrier protein] <=> 3-Ketopimeloyl-[acp] methyl ester + CO2 + Acyl-carrier protein (R10119, EC 2.3.1.179). Catalysed by 3-oxoacyl-[acyl-carrier-protein] synthase II: Thebr_1314.
7) 3-Ketopimeloyl-[acp] methyl ester <=> 3-Hydroxypimeloyl-[acp] methyl ester. 3-Ketopimeloyl-[acp] methyl ester + NADPH + H+ <=> 3-Hydroxypimeloyl-[acp] methyl ester + NADP+ (R10120, EC 1.1.1.100). Catalysed by 3-oxoacyl-[acyl-carrier protein] reductase: Thebr_1316, Thebr_2237.
8) 3-Hydroxypimeloyl-[acp] methyl ester <=> Enoylpimeloyl-[acp] methyl ester. 3-Hydroxypimeloyl-[acp] methyl ester <=> Enoylpimeloyl-[acp] methyl ester + H2O (R10121, EC 4.2.1.59). Catalysed by 3-hydroxyacyl-[acyl-carrier-protein] dehydratase: Thebr_2134.
9) Enoylpimeloyl-[acp] methyl ester <=> Pimeloyl-[acyl-carrier protein] methyl ester. Reaction R10122. No gene is listed for this step.
10) Pimeloyl-[acyl-carrier protein] methyl ester <=> Pimeloyl-[acyl-carrier protein]. Reaction R09725. No gene is listed for this step.

[Reaction sequence 43 (genes listed for only part of it)]
1) GTP <=> Formamidopyrimidine nucleoside triphosphate. GTP + H2O <=> Formamidopyrimidine nucleoside triphosphate (R00428, EC 3.5.4.16). Catalysed by GTP cyclohydrolase IA: Thebr_0329.
2) Formamidopyrimidine nucleoside triphosphate <=> 2,5-Diaminopyrimidine nucleoside triphosphate. Formamidopyrimidine nucleoside triphosphate + H2O <=> 2,5-Diaminopyrimidine nucleoside triphosphate + Formate (R05046, EC 3.5.4.16). Catalysed by GTP cyclohydrolase IA: Thebr_0329.
3) 2,5-Diaminopyrimidine nucleoside triphosphate <=> 2,5-Diamino-6-(5'-triphosphoryl-3',4'-trihydroxy-2'-oxopentyl)-amino-4-oxopyrimidine (R05048, EC 3.5.4.16). Catalysed by GTP cyclohydrolase IA: Thebr_0329.
4) 2,5-Diamino-6-(5'-triphosphoryl-3',4'-trihydroxy-2'-oxopentyl)-amino-4-oxopyrimidine <=> 7,8-Dihydroneopterin 3'-triphosphate. 7,8-Dihydroneopterin 3'-triphosphate + H2O <=> 2,5-Diamino-6-(5'-triphosphoryl-3',4'-trihydroxy-2'-oxopentyl)-amino-4-oxopyrimidine (R04639, EC 3.5.4.16). Catalysed by GTP cyclohydrolase IA: Thebr_0329.
5) 7,8-Dihydroneopterin 3'-triphosphate <=> 6-Carboxy-5,6,7,8-tetrahydropterin. 7,8-Dihydroneopterin 3'-triphosphate + H2O <=> 6-Carboxy-5,6,7,8-tetrahydropterin + Acetaldehyde + Triphosphate (R09959, EC 4.1.2.50). Catalysed by 6-pyruvoyltetrahydropterin/6-carboxytetrahydropterin synthase: Thebr_0332.
6) 6-Carboxy-5,6,7,8-tetrahydropterin <=> 7-Carboxy-7-carbaguanine. Reaction R10002. No gene is listed for this step.
7) 7-Carboxy-7-carbaguanine <=> 7-Cyano-7-carbaguanine. Reaction R09978. No gene is listed for this step.
8) 7-Cyano-7-carbaguanine <=> 7-Aminomethyl-7-carbaguanine. 7-Aminomethyl-7-carbaguanine + 2 NADP+ <=> 7-Cyano-7-carbaguanine + 2 NADPH + 2 H+ (R07605, EC 1.7.1.13). Catalysed by 7-cyano-7-deazaguanine reductase: Thebr_1473.

[Reaction sequence 44 (genes listed for only part of it)]
1) Sulfur-carrier protein <=> Adenylyl-[sulfur-carrier protein]. Reaction R07459. No gene is listed for this step.
2) Adenylyl-[sulfur-carrier protein] <=> Thiocarboxy-[sulfur-carrier protein]. [Enzyme]-S-sulfanylcysteine + Adenylyl-[sulfur-carrier protein] + Reduced acceptor <=> AMP + Thiocarboxy-[sulfur-carrier protein] + [Enzyme]-cysteine + Acceptor (R07461, EC 2.8.1.4). Catalysed by tRNA uracil 4-sulfurtransferase: Thebr_0820.
3) New starting compound: L-Tyrosine <=> Iminoglycine. L-Tyrosine + S-Adenosyl-L-methionine + Reduced acceptor <=> Iminoglycine + 4-Cresol + 5'-Deoxyadenosine + L-Methionine + Acceptor (R10246, EC 4.1.99.19). Catalysed by 2-iminoacetate synthase: Thebr_1743.
4) 1-Deoxy-D-xylulose 5-phosphate + Iminoglycine + Thiocarboxy-[sulfur-carrier protein] <=> 2-[(2R,5Z)-2-Carboxy-4-methylthiazol-5(2H)-ylidene]ethyl phosphate. Reaction R10247. No gene is listed for this step.
5) 2-[(2R,5Z)-2-Carboxy-4-methylthiazol-5(2H)-ylidene]ethyl phosphate <=> 2-(2-Carboxy-4-methylthiazol-5-yl)ethyl phosphate. Reaction R09977. No gene is listed for this step.
6) New starting compound: Aminoimidazole ribotide <=> 4-Amino-2-methyl-5-(phosphooxymethyl)pyrimidine. Aminoimidazole ribotide + S-Adenosyl-L-methionine <=> 4-Amino-2-methyl-5-(phosphooxymethyl)pyrimidine + 5'-Deoxyadenosine + L-Methionine + Formate + CO (R03472, EC 4.1.99.17). Catalysed by phosphomethylpyrimidine synthase: Thebr_0511.
7) 4-Amino-2-methyl-5-(phosphooxymethyl)pyrimidine <=> 4-Amino-5-hydroxymethyl-2-methylpyrimidine diphosphate. Reaction R04509 (Thebr_1696), as in step 3 of reaction sequence 24.
8) 4-Amino-5-hydroxymethyl-2-methylpyrimidine diphosphate + 2-(2-Carboxy-4-methylthiazol-5-yl)ethyl phosphate <=> Thiamin monophosphate. 4-Amino-5-hydroxymethyl-2-methylpyrimidine diphosphate + 2-(2-Carboxy-4-methylthiazol-5-yl)ethyl phosphate <=> Thiamin monophosphate + Diphosphate + CO2 (R10712, EC 2.5.1.3). Catalysed by thiamine-phosphate pyrophosphorylase: Thebr_1695.
9) Thiamin monophosphate <=> Thiamin diphosphate. Reaction R00617. No gene is listed for this step.

[Reaction sequence 45 (genes listed for only part of it)]
1) UDP <=> dUDP. Reaction R02018 (Thebr_0339), as in step 7 of reaction sequence 37.
2) dUDP <=> dUTP. Reaction R02331 (Thebr_1583), as in step 8 of reaction sequence 37.
3) dUTP <=> dUMP. dUTP + H2O <=> dUMP + Diphosphate (R02100, EC 3.6.1.23). Catalysed by dUTP diphosphatase: Thebr_1229.
4) dUMP <=> dTMP. Reaction R02101 or R06613. No gene is listed for this step.
5) dTMP <=> dTDP. ATP + dTMP <=> ADP + dTDP (R02094, EC 2.7.4.9). Catalysed by dTMP kinase: Thebr_2197.
6) dTDP <=> dTTP. ATP + dTDP <=> ADP + dTTP (R02093, EC 2.7.4.6). Catalysed by nucleoside-diphosphate kinase: Thebr_1583.

[Reaction sequence 46 (genes listed for only part of it)]
1) L-Valine <=> 3-Methyl-2-oxobutanoic acid. Reaction R01214 (Thebr_1448), as in step 5 of reaction sequence 2.
2) 3-Methyl-2-oxobutanoic acid <=> 2-Dehydropantoate. 5,10-Methylenetetrahydrofolate + 3-Methyl-2-oxobutanoic acid + H2O <=> Tetrahydrofolate + 2-Dehydropantoate (R01226, EC 2.1.2.11). Catalysed by 3-methyl-2-oxobutanoate hydroxymethyltransferase: Thebr_1855.
3) 2-Dehydropantoate <=> (R)-Pantoate. Reaction R02472. No gene is listed for this step.
4) New starting compound: L-Aspartate <=> beta-Alanine. L-Aspartate <=> beta-Alanine + CO2 (R00489, EC 4.1.1.11). Catalysed by aspartate 1-decarboxylase: Thebr_1857.
5) (R)-Pantoate + beta-Alanine <=> Pantothenate. ATP + (R)-Pantoate + beta-Alanine <=> AMP + Diphosphate + Pantothenate (R02473, EC 6.3.2.1). Catalysed by pantoate--beta-alanine ligase: Thebr_1856.

[Reaction sequence 47 (genes listed for only part of it)]
1) D-Gluconic acid <=> 2-Dehydro-3-deoxy-D-gluconate. Reaction R01538. No gene is listed for this step.
2) 2-Dehydro-3-deoxy-D-gluconate <=> 2-Dehydro-3-deoxy-6-phospho-D-gluconate. ATP + 2-Dehydro-3-deoxy-D-gluconate <=> ADP + 2-Dehydro-3-deoxy-6-phospho-D-gluconate (R01541, EC 2.7.1.45). Catalysed by 2-dehydro-3-deoxygluconokinase: Thebr_2019.
3) 2-Dehydro-3-deoxy-6-phospho-D-gluconate <=> D-Glyceraldehyde 3-phosphate + Pyruvate (R05605, EC 4.1.2.14). Catalysed by 2-dehydro-3-deoxyphosphogluconate aldolase / (4S)-4-hydroxy-2-oxoglutarate aldolase: Thebr_2018, Thebr_2021, Thebr_2110, Thebr_2118.
4) D-Glyceraldehyde 3-phosphate <=> 3-Phospho-D-glyceroyl phosphate. Reaction R01061 (Thebr_0753), as in step 6 of reaction sequence 5.
5) 3-Phospho-D-glyceroyl phosphate <=> 3-Phospho-D-glycerate. Reaction R01512 (Thebr_0754), as in step 7 of reaction sequence 5.

[Reaction sequence 48 (genes listed for only part of it)]
1) AMP <=> IMP. Reaction R00181. No gene is listed for this step.
2) IMP <=> Inosine. IMP + H2O <=> Inosine + Orthophosphate (R01126, EC 3.1.3.5). Catalysed by 5'/3'-nucleotidase: Thebr_1176; 2',3'-cyclic-nucleotide 2'-phosphodiesterase / 3'-nucleotidase / 5'-nucleotidase: Thebr_1985.
3) From the substrate of step 1: AMP <=> Adenosine. AMP + H2O <=> Adenosine + Orthophosphate (R00183, EC 3.1.3.5). Catalysed by 5'/3'-nucleotidase: Thebr_1176; 2',3'-cyclic-nucleotide 2'-phosphodiesterase / 3'-nucleotidase / 5'-nucleotidase: Thebr_1985.
4) Adenosine <=> Inosine. Adenosine + H2O <=> Inosine + Ammonia (R01560, EC 3.5.4.4). Catalysed by purine-nucleoside/S-methyl-5'-thioadenosine phosphorylase / adenosine deaminase: Thebr_2130.
5) Inosine <=> Hypoxanthine. Inosine + Orthophosphate <=> Hypoxanthine + alpha-D-Ribose 1-phosphate (R01863, EC 2.4.2.1). Catalysed by purine-nucleoside phosphorylase: Thebr_0764; purine-nucleoside/S-methyl-5'-thioadenosine phosphorylase / adenosine deaminase: Thebr_2130.
6) Hypoxanthine <=> Xanthine. Reaction R01768 or R01769. No gene is listed for this step.
7) Xanthine <=> Urate. Reaction R02103 or R02107. No gene is listed for this step.

[Reaction sequence 49]
1) Chorismate <=> Prephenate (R01715, EC 5.4.99.5). Catalysed by chorismate mutase: Thebr_1195; chorismate mutase: Thebr_0145.
2) Prephenate <=> Phenylpyruvate. Prephenate <=> Phenylpyruvate + H2O + CO2 (R01373, EC 4.2.1.51). Catalysed by prephenate dehydratase: Thebr_1009.
3) Phenylpyruvate <=> L-Phenylalanine. L-Phenylalanine + 2-Oxoglutarate <=> Phenylpyruvate + L-Glutamate (R00694, EC 2.6.1.1, 2.6.1.9). Catalysed by aspartate aminotransferase: Thebr_1213; histidinol-phosphate aminotransferase: Thebr_0532.

[Reaction sequence 50]
1) Chorismate <=> Prephenate. Reaction R01715 (Thebr_1195, Thebr_0145), as in step 1 of reaction sequence 49.
2) Prephenate <=> 3-(4-Hydroxyphenyl)pyruvate. Prephenate + NAD+ <=> 3-(4-Hydroxyphenyl)pyruvate + CO2 + NADH + H+ (R01728, EC 1.3.1.12). Catalysed by prephenate dehydrogenase: Thebr_1011.
3) 3-(4-Hydroxyphenyl)pyruvate <=> L-Tyrosine. L-Tyrosine + 2-Oxoglutarate <=> 3-(4-Hydroxyphenyl)pyruvate + L-Glutamate (R00734, EC 2.6.1.1, 2.6.1.9). Catalysed by aspartate aminotransferase: Thebr_1213; histidinol-phosphate aminotransferase: Thebr_0532.

[Reaction sequence 51]
1) Dimethylallyl diphosphate + Isopentenyl diphosphate <=> Geranyl diphosphate. Dimethylallyl diphosphate + Isopentenyl diphosphate <=> Diphosphate + Geranyl diphosphate (R01658, EC 2.5.1.1). Catalysed by geranylgeranyl diphosphate synthase, type II: Thebr_1128.
2) Geranyl diphosphate + Isopentenyl diphosphate <=> trans,trans-Farnesyl diphosphate. Geranyl diphosphate + Isopentenyl diphosphate <=> Diphosphate + trans,trans-Farnesyl diphosphate (R02003, EC 2.5.1.10). Catalysed by geranylgeranyl diphosphate synthase, type II: Thebr_1128.
3) trans,trans-Farnesyl diphosphate + Isopentenyl diphosphate <=> Geranylgeranyl diphosphate. trans,trans-Farnesyl diphosphate + Isopentenyl diphosphate <=> Diphosphate + Geranylgeranyl diphosphate (R02061, EC 2.5.1.29). Catalysed by geranylgeranyl diphosphate synthase, type II: Thebr_1128.

[Reaction sequence 52 (genes listed for only part of it)]
1) Pyruvate <=> (R)-2-Methylmalate. Reaction R07399. No gene is listed for this step.
2) (R)-2-Methylmalate <=> 2-Methylmaleate. (R)-2-Methylmalate <=> 2-Methylmaleate + H2O (R03896, EC 4.2.1.35). Catalysed by 3-isopropylmalate/(R)-2-methylmalate dehydratase large subunit: Thebr_0016; 3-isopropylmalate/(R)-2-methylmalate dehydratase small subunit: Thebr_0017.
3) 2-Methylmaleate <=> D-erythro-3-Methylmalate. 2-Methylmaleate + H2O <=> D-erythro-3-Methylmalate (R03898, EC 4.2.1.35). Catalysed by 3-isopropylmalate/(R)-2-methylmalate dehydratase large subunit: Thebr_0016; 3-isopropylmalate/(R)-2-methylmalate dehydratase small subunit: Thebr_0017.
4) D-erythro-3-Methylmalate <=> 2-Oxobutanoate. 2-Oxobutanoate + CO2 + NADH + H+ <=> D-erythro-3-Methylmalate + NAD+ (R00994, EC 1.1.1.85). Catalysed by 3-isopropylmalate dehydrogenase: Thebr_0018.

[Reaction sequence 53 (genes listed for only part of it)]
1) Acetyl-CoA <=> Malonyl-CoA. Reaction R00742. No gene is listed for this step.
2) Malonyl-CoA <=> Malonyl-[acyl-carrier protein]. Malonyl-CoA + Acyl-carrier protein <=> CoA + Malonyl-[acyl-carrier protein] (R01626, EC 2.3.1.39). Catalysed by [acyl-carrier-protein] S-malonyltransferase: Thebr_1317.
3) From the substrate of step 1: Acetyl-CoA <=> Acetyl-[acyl-carrier protein]. Reaction R01624. No gene is listed for this step.
4) Acetyl-[acyl-carrier protein] + Malonyl-[acyl-carrier protein] <=> Acetoacetyl-[acp]. Reaction R04355 (Thebr_1314), as in step 1 of reaction sequence 1.
Alternative to steps 3-4: Acetyl-CoA + Malonyl-[acyl-carrier protein] <=> Acetoacetyl-[acp]. Acetyl-CoA + Malonyl-[acyl-carrier protein] <=> Acetoacetyl-[acp] + CoA + CO2 (R10707, EC 2.3.1.180). Catalysed by 3-oxoacyl-[acyl-carrier-protein] synthase III: Thebr_1319.

[Reaction sequence 54 (genes listed for only part of it)]
1) 3-Phospho-D-glycerate <=> 3-Phosphonooxypyruvate. 3-Phospho-D-glycerate + NAD+ <=> 3-Phosphonooxypyruvate + NADH + H+ (R01513, EC 1.1.1.95). Catalysed by D-3-phosphoglycerate dehydrogenase / 2-oxoglutarate reductase: Thebr_0151, Thebr_2017, Thebr_2123.
2) 3-Phosphonooxypyruvate <=> O-Phospho-L-serine. Reaction R04173. No gene is listed for this step.
3) O-Phospho-L-serine <=> L-Serine. O-Phospho-L-serine + H2O <=> L-Serine + Orthophosphate (R00582, EC 3.1.3.3). Catalysed by phosphoserine phosphatase: Thebr_1192.

[Reaction sequence 55 (genes listed for only part of it)]
1) Propanoyl-CoA <=> (S)-Methylmalonyl-CoA. Reaction R01859. No gene is listed for this step.
2) (S)-Methylmalonyl-CoA <=> (R)-Methylmalonyl-CoA. (R)-Methylmalonyl-CoA <=> (S)-Methylmalonyl-CoA (R02765, EC 5.1.99.1). Catalysed by methylmalonyl-CoA/ethylmalonyl-CoA epimerase: Thebr_0930.
3) (R)-Methylmalonyl-CoA <=> Succinyl-CoA (R00833, EC 5.4.99.2). Catalysed by methylmalonyl-CoA mutase, N-terminal domain: Thebr_0927; methylmalonyl-CoA mutase, C-terminal domain: Thebr_0928.

[Reaction sequence 56]
1) Starch <=> D-Glucose 1-phosphate. Starch + Orthophosphate <=> Amylose + D-Glucose 1-phosphate (R02111, EC 2.4.1.1). Catalysed by glycogen phosphorylase: Thebr_0714.
2) D-Glucose 1-phosphate <=> D-Glucose 6-phosphate (R08639, EC 5.4.2.2). Catalysed by phosphomannomutase / phosphoglucomutase: Thebr_1593.

[Reaction sequence 57 (genes listed for only part of it)]
1) GMP <=> Guanosine. GMP + H2O <=> Guanosine + Orthophosphate (R01227, EC 3.1.3.5). Catalysed by 5'/3'-nucleotidase: Thebr_1176; 2',3'-cyclic-nucleotide 2'-phosphodiesterase / 3'-nucleotidase / 5'-nucleotidase: Thebr_1985.
2) Guanosine <=> Guanine. Guanosine + Orthophosphate <=> Guanine + alpha-D-Ribose 1-phosphate (R02147, EC 2.4.2.1). Catalysed by purine-nucleoside phosphorylase: Thebr_0764; purine-nucleoside/S-methyl-5'-thioadenosine phosphorylase / adenosine deaminase: Thebr_2130.
3) Guanine <=> Xanthine. Reaction R01676. No gene is listed for this step.
4) Xanthine <=> Urate. Reaction R02103 or R02107. No gene is listed for this step.

[Further reactions]
Acetaldehyde <=> Acetyl-CoA. Acetaldehyde + CoA + NAD+ <=> Acetyl-CoA + NADH + H+ (R00228, EC 1.2.1.10). Catalysed by acetaldehyde dehydrogenase / alcohol dehydrogenase: Thebr_0212.
Pyruvate <=> Phosphoenolpyruvate. ATP + Pyruvate + Orthophosphate <=> AMP + Phosphoenolpyruvate + Diphosphate (R00206, EC 2.7.9.1). Catalysed by pyruvate, orthophosphate dikinase: Thebr_1386.
2-Oxoglutarate + Acetyl-CoA <=> (R)-2-Hydroxybutane-1,2,4-tricarboxylate. Acetyl-CoA + H2O + 2-Oxoglutarate <=> (R)-2-Hydroxybutane-1,2,4-tricarboxylate + CoA (R00271, EC 2.3.3.14). Catalysed by homocitrate synthase NifV: Thebr_1867.
(2S)-Ethylmalonyl-CoA <=> (2R)-Ethylmalonyl-CoA (R09979, EC 5.1.99.1). Catalysed by methylmalonyl-CoA/ethylmalonyl-CoA epimerase: Thebr_0930.
2-Oxoglutarate <=> L-Glutamate. L-Glutamate + NADP+ + H2O <=> 2-Oxoglutarate + Ammonia + NADPH + H+ (R00248, EC 1.4.1.13). Catalysed by glutamate synthase (NADPH) small chain: Thebr_0222, Thebr_1773.
6-(Hydroxymethyl)-7,8-dihydropterin <=> 6-Hydroxymethyl-7,8-dihydropterin diphosphate. ATP + 6-(Hydroxymethyl)-7,8-dihydropterin <=> AMP + 6-Hydroxymethyl-7,8-dihydropterin diphosphate (R03503, EC 2.7.6.3). Catalysed by 2-amino-4-hydroxy-6-hydroxymethyldihydropteridine diphosphokinase: Thebr_0331.
6-(Hydroxymethyl)-7,8-dihydropterin <=> Dihydropteroate. 6-(Hydroxymethyl)-7,8-dihydropterin + 4-Aminobenzoate <=> Dihydropteroate + H2O (R03066, EC 2.5.1.15). Catalysed by dihydropteroate synthase: Thebr_0330.
6-Hydroxymethyl-7,8-dihydropterin diphosphate <=> Dihydropteroate. 6-Hydroxymethyl-7,8-dihydropterin diphosphate + 4-Aminobenzoate <=> Diphosphate + Dihydropteroate (R03067, EC 2.5.1.15). Catalysed by dihydropteroate synthase: Thebr_0330.
Dihydropteroate <=> Dihydrofolate. ATP + Dihydropteroate + L-Glutamate <=> ADP + Orthophosphate + Dihydrofolate (R02237, EC 6.3.2.12, 6.3.2.17). Catalysed by dihydrofolate synthase / folylpolyglutamate synthase: Thebr_1564.
L-Methionine <=> S-Adenosyl-L-methionine. Orthophosphate + Diphosphate + S-Adenosyl-L-methionine <=> ATP + L-Methionine + H2O (R00177, EC 2.5.1.6). Catalysed by S-adenosylmethionine synthetase: Thebr_1835.
5'-Methylthioadenosine <=> S-Methyl-5-thio-D-ribose 1-phosphate. 5'-Methylthioadenosine + Orthophosphate <=> Adenine + S-Methyl-5-thio-D-ribose 1-phosphate (R01402, EC 2.4.2.28). Catalysed by purine-nucleoside/S-methyl-5'-thioadenosine phosphorylase / adenosine deaminase: Thebr_2130.
S-Methyl-5-thio-D-ribose 1-phosphate <=> S-Methyl-5-thio-D-ribulose 1-phosphate (R04420, EC 5.3.1.23). Catalysed by methylthioribose-1-phosphate isomerase: Thebr_0904.
Uroporphyrinogen III <=> Precorrin 2. 2 S-Adenosyl-L-methionine + Uroporphyrinogen III <=> 2 S-Adenosyl-L-homocysteine + Precorrin 2 (R03194, EC 2.1.1.107). Catalysed by uroporphyrinogen III methyltransferase / synthase: Thebr_1938.
Precorrin 2 <=> Sirohydrochlorin. Precorrin 2 + NAD+ <=> Sirohydrochlorin + NADH + H+ (R03947, EC 1.3.1.76). Catalysed by precorrin-2 dehydrogenase: Thebr_1936.
Cobyrinate <=> Cob(II)yrinate a,c diamide. Cobyrinate + 2 L-Glutamine + 2 ATP + 2 H2O <=> Cob(II)yrinate a,c diamide + 2 L-Glutamate + 2 ADP + 2 Orthophosphate (R05815, EC 6.3.5.11). Catalysed by cobyrinic acid a,c-diamide synthase: Thebr_1949.
Hydrogenobyrinate <=> Hydrogenobyrinate a,c diamide. Hydrogenobyrinate + 2 L-Glutamine + 2 ATP + 2 H2O <=> Hydrogenobyrinate a,c diamide + 2 Orthophosphate + 2 L-Glutamate + 2 ADP (R05224, EC 6.3.5.9). Catalysed by cobyrinic acid a,c-diamide synthase: Thebr_1949.
Hydroxypyruvate <=> D-Glycerate. D-Glycerate + NAD+ <=> Hydroxypyruvate + NADH + H+ (R01388, EC 1.1.1.26). Catalysed by glyoxylate reductase: Thebr_0612, Thebr_0614.
L-Glutamate <=> L-Glutamyl-tRNA(Glu). tRNA(Glu) + L-Glutamate + ATP <=> L-Glutamyl-tRNA(Glu) + Diphosphate + AMP (R05578, EC 6.1.1.17, 6.1.1.24). Catalysed by glutamyl-tRNA synthetase: Thebr_1454; nondiscriminating glutamyl-tRNA synthetase: Thebr_0361.
5-Aminolevulinate <=> Porphobilinogen. 2 5-Aminolevulinate <=> Porphobilinogen + 2 H2O (R00036, EC 4.2.1.24). Catalysed by porphobilinogen synthase: Thebr_1937.
Hydroxymethylbilane <=> Uroporphyrinogen III. Hydroxymethylbilane <=> Uroporphyrinogen III + H2O (R03165, EC 4.2.1.75). Catalysed by uroporphyrinogen III methyltransferase / synthase: Thebr_1938.
Uridine <=> alpha-D-Ribose 1-phosphate. Uridine + Orthophosphate <=> Uracil + alpha-D-Ribose 1-phosphate (R01876, EC 2.4.2.2). Catalysed by pyrimidine-nucleoside phosphorylase: Thebr_1873.
D-Ribulose 1-phosphate <=> Glycerone phosphate. D-Ribulose 1-phosphate <=> Glycerone phosphate + Glycolaldehyde (R12696, EC 4.1.2.17). Catalysed by L-fuculose-phosphate aldolase: Thebr_0901.
D-Xylulose <=> D-Xylulose 5-phosphate. ATP + D-Xylulose <=> ADP + D-Xylulose 5-phosphate (R01639, EC 2.7.1.17). Catalysed by xylulokinase: Thebr_2103.
L-Formylkynurenine <=> L-Kynurenine. L-Formylkynurenine + H2O <=> Formate + L-Kynurenine (R01959, EC 3.5.1.9). Catalysed by arylformamidase: Thebr_1003.
Nicotinate D-ribonucleotide <=> Deamino-NAD+. ATP + Nicotinate D-ribonucleotide <=> Diphosphate + Deamino-NAD+ (R03005, EC 2.7.7.18). Catalysed by nicotinate-nucleotide adenylyltransferase: Thebr_1464.
Deamino-NAD+ <=> NAD+. ATP + Deamino-NAD+ + L-Glutamine + H2O <=> AMP + Diphosphate + NAD+ + L-Glutamate (R00257, EC 6.3.5.1). Catalysed by NAD+ synthase (glutamine-hydrolysing): Thebr_1686.
(Z)-But-2-ene-1,2,3-tricarboxylate <=> (2S,3R)-3-Hydroxybutane-1,2,3-tricarboxylate. (2S,3R)-3-Hydroxybutane-1,2,3-tricarboxylate <=> (Z)-But-2-ene-1,2,3-tricarboxylate + H2O (R04425, EC 4.2.1.99). Catalysed by aconitate hydratase A / 2-methylisocitrate dehydratase: Thebr_1866.
L-Leucine <=> 4-Methyl-2-oxopentanoate. L-Leucine + 2-Oxoglutarate <=> 4-Methyl-2-oxopentanoate + L-Glutamate (R01090, EC 2.6.1.42). Catalysed by branched-chain amino acid aminotransferase: Thebr_1448.
Oxaloacetate <=> L-Aspartate. L-Aspartate + 2-Oxoglutarate <=> Oxaloacetate + L-Glutamate (R00355, EC 2.6.1.1). Catalysed by aspartate aminotransferase: Thebr_1213.
CO2 <=> Formylmethanofuran. Formylmethanofuran + 2 Oxidized ferredoxin + H2O <=> Methanofuran + 2 Reduced ferredoxin + CO2 + 2 H+ (R03015, EC 1.2.7.12). Catalysed by formylmethanofuran dehydrogenase subunit E: Thebr_0667.
Anthraniloyl-CoA <=> 2-Methylquinolin-4-ol. Anthraniloyl-CoA + 2 Malonyl-CoA <=> 2-Methylquinolin-4-ol + 3 CO2 + 3 CoA (R12049, EC 2.3.1.-). Catalysed by acyl carrier protein: Thebr_1315.
Indoleglycerol phosphate <=> Indole. Indoleglycerol phosphate <=> Indole + D-Glyceraldehyde 3-phosphate (R02340, EC 4.2.1.20). Catalysed by tryptophan synthase alpha chain: Thebr_0919; tryptophan synthase beta chain: Thebr_0918.
CO2 <=> CO. CO + H2O + 2 Oxidized ferredoxin <=> CO2 + 2 Reduced ferredoxin + 2 H+ (R07157, EC 1.2.7.4). Catalysed by anaerobic carbon-monoxide dehydrogenase iron sulfur subunit: Thebr_1699.
5,10-Methylenetetrahydrofolate <=> 5-Methyltetrahydrofolate. 5-Methyltetrahydrofolate + NAD+ <=> 5,10-Methylenetetrahydrofolate + NADH + H+ (R07168, EC 1.5.1.54). Catalysed by methylenetetrahydrofolate reductase (NADH): Thebr_0716.
D-Galactonate <=> 2-Dehydro-3-deoxy-D-galactonate. D-Galactonate <=> 2-Dehydro-3-deoxy-D-galactonate + H2O (R03033, EC 4.2.1.6). Catalysed by galactonate dehydratase: Thebr_2120.
Cadaverine <=> 5-Aminopentanal. Cadaverine + 2-Oxoglutarate <=> 5-Aminopentanal + L-Glutamate (R12214, EC 2.6.1.82). Catalysed by putrescine aminotransferase: Thebr_0337.
Thiamin monophosphate <=> Thiamine. Thiamin monophosphate + H2O <=> Thiamine + Orthophosphate (R02135, EC 3.1.3.100). Catalysed by ribosome biogenesis GTPase / thiamine phosphate phosphatase: Thebr_1341.
Thiamine <=> Thiamin diphosphate. ATP + Thiamine <=> AMP + Thiamin diphosphate (R00619, EC 2.7.6.2). Catalysed by thiamine pyrophosphokinase: Thebr_1339.
Dethiobiotin <=> Biotin. Dethiobiotin + Sulfur donor + 2 S-Adenosyl-L-methionine + 2 e- + 2 H+ <=> Biotin + 2 L-Methionine + 2 5'-Deoxyadenosine (R01078, EC 2.8.1.6). Catalysed by biotin synthase: Thebr_0661.
7,8-Dihydroneopterin 3'-triphosphate <=> 6-Pyruvoyltetrahydropterin. 7,8-Dihydroneopterin 3'-triphosphate <=> 6-Pyruvoyltetrahydropterin + Triphosphate (R04286, EC 4.2.3.12). Catalysed by 6-pyruvoyltetrahydropterin/6-carboxytetrahydropterin synthase: Thebr_0332.
Ammonia <=> L-Glutamine. ATP + L-Glutamate + Ammonia <=> ADP + Orthophosphate + L-Glutamine (R00253, EC 6.3.1.2). Catalysed by glutamine synthetase: Thebr_1532, Thebr_1706.
(2R)-O-Phospho-3-sulfolactate <=> (2R)-3-Sulfolactate. (2R)-O-Phospho-3-sulfolactate + H2O <=> (2R)-3-Sulfolactate + Orthophosphate (R05789, EC 3.1.3.71). Catalysed by 2-phosphosulfolactate phosphatase: Thebr_0583.
D-Glyceraldehyde <=> D-Glycerate. D-Glyceraldehyde + H2O + Oxidized ferredoxin <=> D-Glycerate + H+ + Reduced ferredoxin (R08571, EC 1.2.7.5). Catalysed by aldehyde:ferredoxin oxidoreductase: Thebr_0872.
Ascorbate <=> L-Ascorbate 6-phosphate. Protein N(pi)-phospho-L-histidine + Ascorbate <=> Protein histidine + L-Ascorbate 6-phosphate (R07671, EC 2.7.1.194). Catalysed by ascorbate PTS system EIIB component: Thebr_2029; ascorbate PTS system EIIC component: Thebr_2030.
D-Altronate <=> 2-Dehydro-3-deoxy-D-gluconate. D-Altronate <=> 2-Dehydro-3-deoxy-D-gluconate + H2O (R01540, EC 4.2.1.7). Catalysed by altronate dehydratase small subunit: Thebr_1719, Thebr_2122; altronate dehydratase large subunit: Thebr_1718, Thebr_2121.
GTP <=> (8S)-3',8-Cyclo-7,8-dihydroguanosine 5'-triphosphate. GTP + S-Adenosyl-L-methionine + Reduced acceptor <=> (8S)-3',8-Cyclo-7,8-dihydroguanosine 5'-triphosphate + 5'-Deoxyadenosine + L-Methionine + Acceptor (R09394, EC 4.1.99.22). Catalysed by GTP 3',8-cyclase: Thebr_0884.
(8S)-3',8-Cyclo-7,8-dihydroguanosine 5'-triphosphate <=> Precursor Z. (8S)-3',8-Cyclo-7,8-dihydroguanosine 5'-triphosphate + H2O <=> Precursor Z + Diphosphate (R11372, EC 4.6.1.17). Catalysed by cyclic pyranopterin monophosphate synthase: Thebr_0885.
Adenylated molybdopterin <=> Molybdoenzyme molybdenum cofactor. Adenylated molybdopterin + Molybdate <=> Molybdoenzyme molybdenum cofactor + AMP + H2O (R09735, EC 2.10.1.1). Catalysed by molybdopterin molybdotransferase: Thebr_0882, Thebr_0883.
L-Serine <=> Pyruvate. L-Serine <=> Pyruvate + Ammonia (R00220, EC 4.3.1.17). Catalysed by L-serine dehydratase: Thebr_1005, Thebr_1006.
Sulfite <=> Hydrogen sulfide. Hydrogen sulfide + 3 NADP+ + 3 H2O <=> Sulfite + 3 NADPH + 3 H+ (R00858, EC 1.8.1.2). Catalysed by anaerobic sulfite reductase subunit C: Thebr_1962; anaerobic sulfite reductase subunit A: Thebr_1964; anaerobic sulfite reductase subunit B: Thebr_1963.
UDP-alpha-D-galactose <=> UDP-glucose. UDP-glucose <=> UDP-alpha-D-galactose (R00291, EC 5.1.3.2). Catalysed by UDP-glucose 4-epimerase: Thebr_0622.
1-Acyl-sn-glycerol 3-phosphate <=> Phosphatidate. Phosphatidate + CoA <=> 1-Acyl-sn-glycerol 3-phosphate + Acyl-CoA (R02241, EC 2.3.1.51). Catalysed by 1-acyl-sn-glycerol-3-phosphate acyltransferase: Thebr_0482, Thebr_1197.
(S)-1-Pyrroline-5-carboxylate <=> L-Proline. L-Proline + NAD+ <=> (S)-1-Pyrroline-5-carboxylate + NADH + H+ (R01248, EC 1.5.1.2). Catalysed by pyrroline-5-carboxylate reductase: Thebr_1207.
Phosphatidate <=> CDP-diacylglycerol. CTP + Phosphatidate <=> Diphosphate + CDP-diacylglycerol (R01799, EC 2.7.7.41). Catalysed by phosphatidate cytidylyltransferase: Thebr_1248.
12,18-Didecarboxysiroheme <=> Fe-coproporphyrin III (R12001). Catalysed by Fe-coproporphyrin III synthase: Thebr_0426.

Name of this pathway: Metabolic pathways - Thermoanaerobacter brockii
KEGG pathway tbo01100
